Mada106 (Talon-Jost/SynCom): ethylbenzene degradation (anaerobic)
Organism: an organism or community that the file does not name
19 reactions and 2 genes.

1. Succinyl-CoA:acetyl-CoA C-acyltransferase, EC 2.3.1.9, 2.3.1.16
   CoA + 3-Oxoadipyl-CoA -> Acetyl-CoA + Succinyl-CoA  (cytosol)
   Genes: gnl_DSMZ_unitig_0_quiver_consensus_1456255_1457514 or gnl_DSMZ_unitig_0_quiver_consensus_2229361_2230407

2. acetyl-CoA:propanoyl-CoA 2-C-acetyltransferase, EC 2.3.1.9, 2.3.1.16
   Acetyl-CoA + Propionyl-CoA <-> CoA + 2-Methylacetoacetyl-CoA  (cytosol)
   Genes: gnl_DSMZ_unitig_0_quiver_consensus_1456255_1457514 or gnl_DSMZ_unitig_0_quiver_consensus_2229361_2230407

3. butanoyl-CoA:acetyl-CoA C-butanoyltransferase, EC 2.3.1.9, 2.3.1.16
   Acetyl-CoA + Butyryl-CoA <-> CoA + 3-Oxohexanoyl-CoA  (cytosol)
   Genes: gnl_DSMZ_unitig_0_quiver_consensus_1456255_1457514 or gnl_DSMZ_unitig_0_quiver_consensus_2229361_2230407

4. Octanoyl-CoA:acetyl-CoA C-acyltransferase, EC 2.3.1.9, 2.3.1.16
   Acetyl-CoA + Octanoyl-CoA <-> CoA + 3-Oxodecanoyl-CoA  (cytosol)
   Genes: gnl_DSMZ_unitig_0_quiver_consensus_1456255_1457514 or gnl_DSMZ_unitig_0_quiver_consensus_2229361_2230407

5. myristoyl-CoA:acetylCoA C-myristoyltransferase, EC 2.3.1.9, 2.3.1.16
   Acetyl-CoA + Myristoyl-CoA <-> CoA + 3-Oxopalmitoyl-CoA  (cytosol)
   Genes: gnl_DSMZ_unitig_0_quiver_consensus_1456255_1457514 or gnl_DSMZ_unitig_0_quiver_consensus_2229361_2230407

6. Decanoyl-CoA:acetyl-CoA C-acyltransferase, EC 2.3.1.9, 2.3.1.16
   Acetyl-CoA + Decanoyl-CoA <-> CoA + 3-Oxododecanoyl-CoA  (cytosol)
   Genes: gnl_DSMZ_unitig_0_quiver_consensus_1456255_1457514 or gnl_DSMZ_unitig_0_quiver_consensus_2229361_2230407

7. Hexanoyl-CoA:acetyl-CoA C-acyltransferase, EC 2.3.1.9, 2.3.1.16
   Acetyl-CoA + Hexanoyl-CoA <-> CoA + 3-Oxooctanoyl-CoA  (cytosol)
   Genes: gnl_DSMZ_unitig_0_quiver_consensus_1456255_1457514 or gnl_DSMZ_unitig_0_quiver_consensus_2229361_2230407

8. rxn03796, EC 2.3.1.9, 2.3.1.16
   CoA + Benzoyl acetyl-CoA <-> H+ + Acetyl-CoA + Benzoyl-CoA  (cytosol)
   Genes: gnl_DSMZ_unitig_0_quiver_consensus_1456255_1457514 or gnl_DSMZ_unitig_0_quiver_consensus_2229361_2230407

9. Acyl-CoA:acetyl-CoA C-acyltransferase, EC 2.3.1.9, 2.3.1.16
   Acetyl-CoA + Acyl-CoA <-> CoA + 3-Oxoacyl-CoA  (cytosol)
   Genes: gnl_DSMZ_unitig_0_quiver_consensus_1456255_1457514 or gnl_DSMZ_unitig_0_quiver_consensus_2229361_2230407

10. Lauroyl-CoA:acetyl-CoA C-acyltransferase, EC 2.3.1.9, 2.3.1.16
   Acetyl-CoA + Lauroyl-CoA <-> CoA + 3-Oxotetradecanoyl-CoA  (cytosol)
   Genes: gnl_DSMZ_unitig_0_quiver_consensus_1456255_1457514 or gnl_DSMZ_unitig_0_quiver_consensus_2229361_2230407

11. rxn07681, EC 2.3.1.9, 2.3.1.16
   Acetyl-CoA + OPC6-CoA <-> CoA + 3-Oxo-OPC8-CoA  (cytosol)
   Genes: gnl_DSMZ_unitig_0_quiver_consensus_1456255_1457514 or gnl_DSMZ_unitig_0_quiver_consensus_2229361_2230407

12. rxn07685, EC 2.3.1.9, 2.3.1.16
   Acetyl-CoA + OPC4-CoA <-> CoA + 3-Oxo-OPC6-CoA  (cytosol)
   Genes: gnl_DSMZ_unitig_0_quiver_consensus_1456255_1457514 or gnl_DSMZ_unitig_0_quiver_consensus_2229361_2230407

13. rxn07689, EC 2.3.1.9, 2.3.1.16
   Acetyl-CoA + (+)-7-Isojasmonic acid CoA <-> CoA + 3-Oxo-OPC4-CoA  (cytosol)
   Genes: gnl_DSMZ_unitig_0_quiver_consensus_1456255_1457514 or gnl_DSMZ_unitig_0_quiver_consensus_2229361_2230407

14. rxn07727, EC 2.3.1.9, 2.3.1.16
   Acetyl-CoA + (4Z,7Z,10Z,13Z,16Z,19Z)-Docosahexaenoyl-CoA <-> CoA + (6Z,9Z,12Z,15Z,18Z,21Z)-3-Oxotetracosahexa-6,9,12,15,18,21-enoyl-CoA  (cytosol)
   Genes: gnl_DSMZ_unitig_0_quiver_consensus_1456255_1457514 or gnl_DSMZ_unitig_0_quiver_consensus_2229361_2230407

15. rxn07743, EC 2.3.1.9, 2.3.1.16
   Acetyl-CoA + (4Z,7Z,10Z,13Z,16Z)-Docosapentaenoyl-CoA <-> CoA + (6Z,9Z,12Z,15Z,18Z)-3-Oxotetracosapenta-6,9,12,15,18-enoyl-CoA  (cytosol)
   Genes: gnl_DSMZ_unitig_0_quiver_consensus_1456255_1457514 or gnl_DSMZ_unitig_0_quiver_consensus_2229361_2230407

16. 7-methyl-3-oxo-6-octenoyl-CoA:acetyl-CoA C-acyltransferase, EC 2.3.1.9, 2.3.1.16
   CoA + 7-Methyl-3-oxo-6-octenoyl-CoA <-> Acetyl-CoA + 5-Methylhex-4-enoyl-CoA  (cytosol)
   Genes: gnl_DSMZ_unitig_0_quiver_consensus_1456255_1457514 or gnl_DSMZ_unitig_0_quiver_consensus_2229361_2230407

17. 3-methylcrotonyl-CoA:acetyl-CoA C-acyltransferase, EC 2.3.1.9, 2.3.1.16
   CoA + 5-Methyl-3-oxo-4-hexenoyl-CoA <-> H+ + Acetyl-CoA + Dimethylacryloyl-CoA  (cytosol)
   Genes: gnl_DSMZ_unitig_0_quiver_consensus_1456255_1457514 or gnl_DSMZ_unitig_0_quiver_consensus_2229361_2230407

18. acetyl-CoA C-acyltransferase, putative / 3-ketoacyl-CoA thiolase, putative, EC 2.3.1.9, 2.3.1.16
   CoA + 3alpha,7alpha-Dihydroxy-5beta-24-oxocholestanoyl-CoA -> Propionyl-CoA + Chenodeoxyglycocholoyl-CoA  (cytosol)
   Genes: gnl_DSMZ_unitig_0_quiver_consensus_1456255_1457514 or gnl_DSMZ_unitig_0_quiver_consensus_2229361_2230407

19. 3-ketoacyl-CoA thiolase, EC 2.3.1.9, 2.3.1.16
   CoA + 3-Oxostearoyl-CoA -> H+ + Acetyl-CoA + Palmitoyl-CoA  (cytosol)
   Genes: gnl_DSMZ_unitig_0_quiver_consensus_1456255_1457514 or gnl_DSMZ_unitig_0_quiver_consensus_2229361_2230407